AGORA2 Staphylococcus aureus M0513: Glycine, serine, alanine, and threonine metabolism
Organism: Staphylococcus aureus M0513
22 reactions and 23 genes.

1. aspartate kinase, irreversible
   L-aspartate + ATP -> 4-Phospho-L-aspartate + ADP  (cytosol)
   Genes: 1158534.3.330.peg or 1158534.3.395.peg

2. aspartate-semialdehyde dehydrogenase, EC 1.2.1.11
   L-Aspartate 4-semialdehyde + NADP+ + phosphate <-> 4-Phospho-L-aspartate + H+ + NADPH  (cytosol)
   Genes: 1158534.3.329_2.peg
   MetaNetX MNXR832

3. choline dehydrogenase, EC 1.1.1.-, 1.1.1.1
   Choline + NAD+ -> betaine aldehyde + H+ + NADH  (cytosol)
   Genes: UIG_RS12970
   Rhea 33054; KEGG R08557; MetaNetX MNXR96697

4. betaine-aldehyde dehydrogenase, EC 1.2.1.8
   betaine aldehyde + H2O + NAD+ -> glycine betaine + 2 H+ + NADH  (cytosol)
   Genes: UIG_RS12965
   Rhea 15308; KEGG R02565; MetaNetX MNXR96237

5. betaine-aldehyde dehydrogenase, EC 1.2.1.8
   betaine aldehyde + H2O + NADP+ -> glycine betaine + 2 H+ + NADPH  (cytosol)
   Genes: UIG_RS12965
   Rhea 30070; KEGG R02566; MetaNetX MNXR96238

6. glycerate dehydrogenase, EC 1.1.1.29
   H+ + 3-hydroxypyruvate + NADH <-> D-glycerate + NAD+  (cytosol)
   Genes: UIG_RS14410 or UIG_RS08280
   MetaNetX MNXR2769

7. Glycerate dehydrogenase (NADP), EC 1.1.1.79, 1.1.1.81
   H+ + 3-hydroxypyruvate + NADPH <-> D-glycerate + NADP+  (cytosol)
   Genes: UIG_RS14410 or UIG_RS08280
   MetaNetX MNXR3016

8. homoserine dehydrogenase (NADH), EC 1.1.1.3
   L-homoserine + NAD+ <-> L-Aspartate 4-semialdehyde + H+ + NADH  (cytosol)
   Genes: 1158534.3.394.peg
   MetaNetX MNXR3044

9. homoserine dehydrogenase (NADPH), EC 1.1.1.3
   L-homoserine + NADP+ <-> L-Aspartate 4-semialdehyde + H+ + NADPH  (cytosol)
   Genes: 1158534.3.394.peg
   MetaNetX MNXR3045

10. homoserine kinase, EC 2.7.1.39
   ATP + L-homoserine -> ADP + H+ + O-phosphonato-L-homoserine(2-)  (cytosol)
   Genes: 1158534.3.392_6.peg
   Rhea 13988; KEGG R01771; MetaNetX MNXR100737

11. Threonine Synthase, EC 4.2.3.1
   H2O + O-phosphonato-L-homoserine(2-) -> phosphate + L-threonine  (cytosol)
   Genes: 1158534.3.393.peg
   KEGG R01466; MetaNetX MNXR104846

12. Threonine aldolase
   L-threonine -> Acetaldehyde + Glycine  (cytosol)
   Genes: 1158534.3.406.peg

13. glycine-cleavage complex, EC 1.4.4.2
   Glycine + H+ + Lipoylprotein -> S-Aminomethyldihydrolipoylprotein + CO2  (cytosol)
   Genes: UIG_RS04825 or UIG_RS04820
   MetaNetX MNXR55549

14. glycine cleavage complex, EC 2.1.2.10
   S-Aminomethyldihydrolipoylprotein + 5,6,7,8-Tetrahydrofolate -> Dihydrolipolprotein + 5,10-Methylenetetrahydrofolate + Ammonium  (cytosol)
   Genes: UIG_RS04815 and UIG_RS08410
   MetaNetX MNXR82977

15. glycine-cleavage complex, EC 1.8.1.4
   Dihydrolipolprotein + NAD+ -> H+ + Lipoylprotein + NADH  (cytosol)
   Genes: (unknown gene and UIG_RS08410) or (UIG_RS04820 and UIG_RS08410 and UIG_RS04825)
   MetaNetX MNXR2572

16. Glycine Hydroxymethyltransferase, Reversible, EC 2.1.2.1
   L-serine + 5,6,7,8-Tetrahydrofolate <-> Glycine + H2O + 5,10-Methylenetetrahydrofolate  (cytosol)
   Genes: 1158534.3.2286.peg
   Rhea 15484; KEGG R00945; MetaNetX MNXR100142

17. glycine C-acetyltransferase irreversible
   Acetyl-CoA + Glycine -> L-2-amino-3-oxobutanoic acid + CoA  (cytosol)
   Genes: 1158534.3.1148_4.peg

18. L-threonine dehydrogenase, EC 1.1.1.103
   NAD+ + L-threonine -> L-2-amino-3-oxobutanoic acid + H+ + NADH  (cytosol)
   Genes: 1158534.3.1145.peg
   MetaNetX MNXR69968

19. L-Threonine Deaminase, EC 4.3.1.19
   L-threonine -> 2-Oxobutanoate + Ammonium  (cytosol)
   Genes: 1158534.3.2339_3.peg or 1158534.3.286_2.peg
   KEGG R00996; MetaNetX MNXR104714

20. 3-Phospho-D-glycerateNAD+ 2-oxidoreductase, EC 1.1.1.95
   3-Phospho-D-glycerate + NAD+ <-> 3-phosphonatooxypyruvate(3-) + H+ + NADH  (cytosol)
   Genes: UIG_RS17490
   MetaNetX MNXR4184

21. Phosphoserine Transaminase, EC 2.6.1.52
   3-phosphonatooxypyruvate(3-) + L-glutamate -> 2-Oxoglutarate + O-Phospho-L-serine  (cytosol)
   Genes: 1158534.3.2695_3.peg
   Rhea 14332; KEGG R04173; MetaNetX MNXR103225

22. Phosphoserine Phosphatase (L-Serine), EC 3.1.3.3
   H2O + O-Phospho-L-serine -> phosphate + L-serine  (cytosol)
   Genes: 1158534.3.2693_4.peg
   Rhea 21211; KEGG R00582; MetaNetX MNXR103260